# Purine metabolism - Salmonella enterica subsp. enterica serovar 4,[5],12:i:- 08-1736
KEGG pathway seen00230
Organism: Salmonella enterica subsp. enterica serovar 4,[5],12:i:- 08-1736 (Prokaryotes > Bacteria > Enterobacteria > Salmonella)
Projected from a reference pathway through KEGG orthologs, so not all of it need apply to this organism.
Class: Metabolism > Nucleotide metabolism

[De novo purine biosynthesis, PRPP + glutamine => IMP (module M00048, complete in this genome)]
1) 5-Phospho-alpha-D-ribose 1-diphosphate + L-Glutamine => 5-Phosphoribosylamine. 5-Phosphoribosylamine + Diphosphate + L-Glutamate <=> L-Glutamine + 5-Phospho-alpha-D-ribose 1-diphosphate + H2O (R01072, EC 2.4.2.14). Catalysed by amidophosphoribosyltransferase: SE451236_18010.
2) 5-Phosphoribosylamine => 5'-Phosphoribosylglycinamide. ATP + 5-Phosphoribosylamine + Glycine <=> ADP + Orthophosphate + 5'-Phosphoribosylglycinamide (R04144, EC 6.3.4.13). Catalysed by phosphoribosylamine---glycine ligase: SE451236_00025.
3) 5'-Phosphoribosylglycinamide => 5'-Phosphoribosyl-N-formylglycinamide. 10-Formyltetrahydrofolate + 5'-Phosphoribosylglycinamide <=> Tetrahydrofolate + 5'-Phosphoribosyl-N-formylglycinamide (R04325, EC 2.1.2.2). Catalysed by phosphoribosylglycinamide formyltransferase 1: purN (SE451236_18730). Alternatively: Formate + ATP + 5'-Phosphoribosylglycinamide <=> ADP + Orthophosphate + 5'-Phosphoribosyl-N-formylglycinamide (R06974, EC 6.3.1.21). Catalysed by phosphoribosylglycinamide formyltransferase 2: SE451236_15355.
4) 5'-Phosphoribosyl-N-formylglycinamide => 2-(Formamido)-N1-(5'-phosphoribosyl)acetamidine. ATP + 5'-Phosphoribosyl-N-formylglycinamide + L-Glutamine + H2O <=> ADP + Orthophosphate + 2-(Formamido)-N1-(5'-phosphoribosyl)acetamidine + L-Glutamate (R04463, EC 6.3.5.3). Catalysed by phosphoribosylformylglycinamidine synthase: SE451236_19050.
5) 2-(Formamido)-N1-(5'-phosphoribosyl)acetamidine => Aminoimidazole ribotide. ATP + 2-(Formamido)-N1-(5'-phosphoribosyl)acetamidine <=> ADP + Orthophosphate + Aminoimidazole ribotide (R04208, EC 6.3.3.1). Catalysed by phosphoribosylformylglycinamidine cyclo-ligase: SE451236_18725.
6) Aminoimidazole ribotide => 5-Carboxyamino-1-(5-phospho-D-ribosyl)imidazole. ATP + Aminoimidazole ribotide + HCO3- <=> ADP + Orthophosphate + 5-Carboxyamino-1-(5-phospho-D-ribosyl)imidazole (R07404, EC 6.3.4.18). Catalysed by 5-(carboxyamino)imidazole ribonucleotide synthase: SE451236_08690.
7) 5-Carboxyamino-1-(5-phospho-D-ribosyl)imidazole <=> 1-(5-Phospho-D-ribosyl)-5-amino-4-imidazolecarboxylate (R07405, EC 5.4.99.18). Catalysed by 5-(carboxyamino)imidazole ribonucleotide mutase: purE (SE451236_08695).
8) 1-(5-Phospho-D-ribosyl)-5-amino-4-imidazolecarboxylate <=> 1-(5'-Phosphoribosyl)-5-amino-4-(N-succinocarboxamide)-imidazole. ATP + 1-(5-Phospho-D-ribosyl)-5-amino-4-imidazolecarboxylate + L-Aspartate <=> ADP + Orthophosphate + 1-(5'-Phosphoribosyl)-5-amino-4-(N-succinocarboxamide)-imidazole (R04591, EC 6.3.2.6). Catalysed by phosphoribosylaminoimidazole-succinocarboxamide synthase: SE451236_18665.
9) 1-(5'-Phosphoribosyl)-5-amino-4-(N-succinocarboxamide)-imidazole <=> 1-(5'-Phosphoribosyl)-5-amino-4-imidazolecarboxamide. 1-(5'-Phosphoribosyl)-5-amino-4-(N-succinocarboxamide)-imidazole <=> Fumarate + 1-(5'-Phosphoribosyl)-5-amino-4-imidazolecarboxamide (R04559, EC 4.3.2.2). Catalysed by adenylosuccinate lyase: SE451236_12025.
10) 1-(5'-Phosphoribosyl)-5-amino-4-imidazolecarboxamide => 1-(5'-Phosphoribosyl)-5-formamido-4-imidazolecarboxamide. 10-Formyltetrahydrofolate + 1-(5'-Phosphoribosyl)-5-amino-4-imidazolecarboxamide <=> Tetrahydrofolate + 1-(5'-Phosphoribosyl)-5-formamido-4-imidazolecarboxamide (R04560, EC 2.1.2.3). Catalysed by phosphoribosylaminoimidazolecarboxamide formyltransferase / IMP cyclohydrolase: purH (SE451236_00020).
11) 1-(5'-Phosphoribosyl)-5-formamido-4-imidazolecarboxamide <=> IMP. IMP + H2O <=> 1-(5'-Phosphoribosyl)-5-formamido-4-imidazolecarboxamide (R01127, EC 3.5.4.10). Catalysed by phosphoribosylaminoimidazolecarboxamide formyltransferase / IMP cyclohydrolase: purH.

[Guanine ribonucleotide biosynthesis, IMP => GDP,GTP (module M00050, complete in this genome)]
1) IMP => Xanthosine 5'-phosphate. IMP + NAD+ + H2O <=> Xanthosine 5'-phosphate + NADH + H+ (R01130, EC 1.1.1.205). Catalysed by IMP dehydrogenase: SE451236_18775.
2) Xanthosine 5'-phosphate => GMP. ATP + Xanthosine 5'-phosphate + Ammonia <=> AMP + Diphosphate + GMP (R01230, EC 6.3.5.2). Catalysed by GMP synthase (glutamine-hydrolysing): SE451236_18410, guaA (SE451236_18770). Alternatively: ATP + Xanthosine 5'-phosphate + L-Glutamine + H2O <=> AMP + Diphosphate + GMP + L-Glutamate (R01231, EC 6.3.5.2). Catalysed by GMP synthase (glutamine-hydrolysing): SE451236_18410, guaA.
3) GMP <=> GDP. ATP + GMP <=> ADP + GDP (R00332, EC 2.7.4.8). Catalysed by guanylate kinase: gmk (SE451236_02215).
4) GDP <=> GTP. ATP + GDP <=> ADP + GTP (R00330, EC 2.7.4.6). Catalysed by nucleoside-diphosphate kinase: SE451236_18850.

[Adenine ribonucleotide biosynthesis, IMP => ADP,ATP (module M00049, complete in this genome)]
1) IMP => N6-(1,2-Dicarboxyethyl)-AMP. GTP + IMP + L-Aspartate <=> GDP + Orthophosphate + N6-(1,2-Dicarboxyethyl)-AMP (R01135, EC 6.3.4.4). Catalysed by adenylosuccinate synthase: SE451236_04865.
2) N6-(1,2-Dicarboxyethyl)-AMP => AMP. N6-(1,2-Dicarboxyethyl)-AMP <=> Fumarate + AMP (R01083, EC 4.3.2.2). Catalysed by adenylosuccinate lyase: SE451236_12025.
3) AMP <=> ADP. ATP + AMP <=> 2 ADP (R00127, EC 2.7.4.3). Catalysed by adenylate kinase: adk (SE451236_08460).
4) ADP <=> ATP. ATP + NDP <=> ADP + Nucleoside triphosphate (R00331, EC 2.7.4.6). Catalysed by nucleoside-diphosphate kinase: SE451236_18850.

[Deoxyribonucleotide biosynthesis, ADP/GDP/CDP/UDP => dATP/dGTP/dCTP/dUTP (module M00053, complete in this genome)]
1) ADP => dADP. dADP + Thioredoxin disulfide + H2O <=> Thioredoxin + ADP (R02017, EC 1.17.4.1). Catalysed by ribonucleoside-diphosphate reductase alpha chain: SE451236_17580, SE451236_20135; ribonucleoside-diphosphate reductase beta chain: SE451236_17585, SE451236_20140.
2) dADP <=> dATP. ATP + dADP <=> ADP + dATP (R01137, EC 2.7.4.6). Catalysed by nucleoside-diphosphate kinase: SE451236_18850.
3) New starting compound: GDP => dGDP. dGDP + Thioredoxin disulfide + H2O <=> GDP + Thioredoxin (R02019, EC 1.17.4.1). Catalysed by ribonucleoside-diphosphate reductase alpha chain: SE451236_17580, SE451236_20135; ribonucleoside-diphosphate reductase beta chain: SE451236_17585, SE451236_20140.
4) dGDP <=> dGTP. ATP + dGDP <=> ADP + dGTP (R01857, EC 2.7.4.6). Catalysed by nucleoside-diphosphate kinase: SE451236_18850.
5) New starting compound: CDP => dCDP. dCDP + Thioredoxin disulfide + H2O <=> Thioredoxin + CDP (R02024, EC 1.17.4.1). Catalysed by ribonucleoside-diphosphate reductase alpha chain: SE451236_17580, SE451236_20135; ribonucleoside-diphosphate reductase beta chain: SE451236_17585, SE451236_20140.
6) dCDP => dCTP. ATP + dCDP <=> ADP + dCTP (R02326, EC 2.7.4.6). Catalysed by nucleoside-diphosphate kinase: SE451236_18850.
7) New starting compound: UDP => dUDP. dUDP + Thioredoxin disulfide + H2O <=> Thioredoxin + UDP (R02018, EC 1.17.4.1). Catalysed by ribonucleoside-diphosphate reductase alpha chain: SE451236_17580, SE451236_20135; ribonucleoside-diphosphate reductase beta chain: SE451236_17585, SE451236_20140.
8) dUDP => dUTP. ATP + dUDP <=> ADP + dUTP (R02331, EC 2.7.4.6). Catalysed by nucleoside-diphosphate kinase: SE451236_18850.

[Adenine ribonucleotide degradation, AMP => Urate (module M00958, partly present)]
1) AMP => IMP. Reaction R00181. No gene is listed for this step.
2) IMP => Inosine. IMP + H2O <=> Inosine + Orthophosphate (R01126, EC 3.1.3.5, 3.1.3.-). Catalysed by 5'-nucleotidase: SE451236_09430; 5'/3'-nucleotidase: surE (SE451236_20730); 5'-nucleotidase / UDP-sugar diphosphatase: ushA (SE451236_08495); GMP/IMP 5'-nucleotidase: SE451236_03425.
3) From the substrate of step 1: AMP => Adenosine. AMP + H2O <=> Adenosine + Orthophosphate (R00183, EC 3.1.3.5). Catalysed by 5'-nucleotidase: SE451236_09430; 5'/3'-nucleotidase: surE; 5'-nucleotidase / UDP-sugar diphosphatase: ushA.
4) Adenosine => Inosine. Adenosine + H2O <=> Inosine + Ammonia (R01560, EC 3.5.4.4). Catalysed by adenosine deaminase: SE451236_13185; purine-nucleoside/S-methyl-5'-thioadenosine phosphorylase / adenosine deaminase: SE451236_19555.
5) Inosine <=> Hypoxanthine. Inosine + Orthophosphate <=> Hypoxanthine + alpha-D-Ribose 1-phosphate (R01863, EC 2.4.2.1). Catalysed by purine-nucleoside phosphorylase: SE451236_18330; purine-nucleoside phosphorylase: deoD (SE451236_05870); purine-nucleoside/S-methyl-5'-thioadenosine phosphorylase / adenosine deaminase: SE451236_19555; purine/pyrimidine-nucleoside phosphorylase: SE451236_07970.
6) Hypoxanthine => Xanthine. Reaction R01768 or R01769. No gene is listed for this step.
7) Xanthine => Urate. Reaction R02103 or R02107. No gene is listed for this step.

[Guanine ribonucleotide degradation, GMP => Urate (module M00959, partly present)]
1) GMP => Guanosine. GMP + H2O <=> Guanosine + Orthophosphate (R01227, EC 3.1.3.5, 3.1.3.-). Catalysed by 5'-nucleotidase: SE451236_09430; 5'/3'-nucleotidase: surE; 5'-nucleotidase / UDP-sugar diphosphatase: ushA; GMP/IMP 5'-nucleotidase: SE451236_03425.
2) Guanosine <=> Guanine. Guanosine + Orthophosphate <=> Guanine + alpha-D-Ribose 1-phosphate (R02147, EC 2.4.2.1). Catalysed by purine-nucleoside phosphorylase: SE451236_18330; purine-nucleoside phosphorylase: deoD; purine-nucleoside/S-methyl-5'-thioadenosine phosphorylase / adenosine deaminase: SE451236_19555; purine/pyrimidine-nucleoside phosphorylase: SE451236_07970.
3) Guanine => Xanthine. Reaction R01676. No gene is listed for this step.
4) Xanthine => Urate. Reaction R02103 or R02107. No gene is listed for this step.

[Further reactions]
5-Hydroxyisourate => 5-Hydroxy-2-oxo-4-ureido-2,5-dihydro-1H-imidazole-5-carboxylate. 5-Hydroxyisourate + H2O <=> 5-Hydroxy-2-oxo-4-ureido-2,5-dihydro-1H-imidazole-5-carboxylate (R06601, EC 3.5.2.17). Catalysed by 5-hydroxyisourate hydrolase: SE451236_11335.
(S)-Allantoin <=> Allantoate. (S)-Allantoin + H2O <=> Allantoate (R02425, EC 3.5.2.5). Catalysed by allantoinase: SE451236_08640.
D-Ribose 5-phosphate => 5-Phospho-alpha-D-ribose 1-diphosphate. ATP + D-Ribose 5-phosphate <=> AMP + 5-Phospho-alpha-D-ribose 1-diphosphate (R01049, EC 2.7.6.1). Catalysed by ribose-phosphate pyrophosphokinase: SE451236_14840.
1-(5'-Phosphoribosyl)-5-amino-4-imidazolecarboxamide <=> 5-Amino-4-imidazolecarboxyamide. 1-(5'-Phosphoribosyl)-5-amino-4-imidazolecarboxamide + Diphosphate <=> 5-Amino-4-imidazolecarboxyamide + 5-Phospho-alpha-D-ribose 1-diphosphate (R04378, EC 2.4.2.7). Catalysed by adenine phosphoribosyltransferase: SE451236_08435.
AMP => Adenine. AMP + H2O <=> Adenine + D-Ribose 5-phosphate (R00182, EC 3.2.2.4). Catalysed by AMP nucleosidase: SE451236_16255; pyrimidine/purine-5'-nucleotide nucleosidase: SE451236_20940.
Hypoxanthine => IMP. IMP + Diphosphate <=> Hypoxanthine + 5-Phospho-alpha-D-ribose 1-diphosphate (R01132, EC 2.4.2.8). Catalysed by hypoxanthine phosphoribosyltransferase: SE451236_06870.
Adenine <=> Deoxyadenosine. Deoxyadenosine + Orthophosphate <=> Adenine + 2-Deoxy-D-ribose 1-phosphate (R02557, EC 2.4.2.1). Catalysed by purine-nucleoside phosphorylase: SE451236_18330; purine-nucleoside phosphorylase: deoD.
dAMP <=> dADP. ATP + dAMP <=> ADP + dADP (R01547, EC 2.7.4.3). Catalysed by adenylate kinase: adk.
dAMP <=> Deoxyadenosine. dAMP + H2O <=> Deoxyadenosine + Orthophosphate (R02088, EC 3.1.3.5, 3.1.3.89). Catalysed by 5'-nucleotidase: SE451236_09430; 5'/3'-nucleotidase: surE; 5'-nucleotidase: SE451236_16160; 5'-deoxynucleotidase: SE451236_17855; 5'-nucleotidase / UDP-sugar diphosphatase: ushA.
Deoxyadenosine => Deoxyinosine. Deoxyadenosine + H2O <=> Deoxyinosine + Ammonia (R02556, EC 3.5.4.4). Catalysed by adenosine deaminase: SE451236_13185.
Deoxyinosine <=> Hypoxanthine. Deoxyinosine + Orthophosphate <=> Hypoxanthine + 2-Deoxy-D-ribose 1-phosphate (R02748, EC 2.4.2.1). Catalysed by purine-nucleoside phosphorylase: SE451236_18330; purine-nucleoside phosphorylase: deoD.
AMP <=> Adenine. AMP + Diphosphate <=> Adenine + 5-Phospho-alpha-D-ribose 1-diphosphate (R00190, EC 2.4.2.7). Catalysed by adenine phosphoribosyltransferase: SE451236_08435.
Adenosine <=> Adenine. Adenosine + Orthophosphate <=> Adenine + alpha-D-Ribose 1-phosphate (R01561, EC 2.4.2.1). Catalysed by purine-nucleoside phosphorylase: SE451236_18330; purine-nucleoside phosphorylase: deoD; purine-nucleoside/S-methyl-5'-thioadenosine phosphorylase / adenosine deaminase: SE451236_19555; purine/pyrimidine-nucleoside phosphorylase: SE451236_07970.
Xanthine => Xanthosine 5'-phosphate. Xanthosine 5'-phosphate + Diphosphate <=> Xanthine + 5-Phospho-alpha-D-ribose 1-diphosphate (R02142, EC 2.4.2.22, 2.4.2.8). Catalysed by hypoxanthine phosphoribosyltransferase: SE451236_06870; xanthine phosphoribosyltransferase: SE451236_07615.
Xanthosine 5'-phosphate => Xanthosine. Xanthosine 5'-phosphate + H2O <=> Xanthosine + Orthophosphate (R02719, EC 3.1.3.5). Catalysed by 5'-nucleotidase: SE451236_09430; 5'/3'-nucleotidase: surE; 5'-nucleotidase / UDP-sugar diphosphatase: ushA.
Xanthosine <=> Xanthine. Xanthosine + Orthophosphate <=> Xanthine + alpha-D-Ribose 1-phosphate (R02297, EC 2.4.2.1). Catalysed by purine-nucleoside phosphorylase: SE451236_18330; purine-nucleoside phosphorylase: deoD; purine/pyrimidine-nucleoside phosphorylase: SE451236_07970.
Allantoate => (S)-Ureidoglycine. Allantoate + H2O <=> (S)-Ureidoglycine + Ammonia + CO2 (R02423, EC 3.5.3.9). Catalysed by allantoate deiminase: SE451236_08660.
(S)-Ureidoglycine => (S)-Ureidoglycolate. (S)-Ureidoglycine + H2O <=> (S)-Ureidoglycolate + Ammonia (R05554, EC 3.5.3.26). Catalysed by (S)-ureidoglycine aminohydrolase: SE451236_08655.
(S)-Ureidoglycolate <=> Urea + Glyoxylate. (S)-Ureidoglycolate <=> Glyoxylate + Urea (R00776, EC 4.3.2.3). Catalysed by ureidoglycolate lyase: SE451236_08605.
(S)-Ureidoglycolate => Oxalureate. (S)-Ureidoglycolate + NAD+ <=> Oxalureate + NADH + H+ (R02935, EC 1.1.1.350). Catalysed by ureidoglycolate dehydrogenase (NAD+): SE451236_08665.
Carbamoyl phosphate => HCO3- + Ammonia. ATP + Ammonia + HCO3- <=> ADP + Carbamoyl phosphate + H2O (R00150, EC 2.7.2.2). Catalysed by carbamate kinase: SE451236_05350, SE451236_08685.
(S)-Ureidoglycolate => Oxalureate. (S)-Ureidoglycolate + NADP+ <=> Oxalureate + NADPH + H+ (R02936, EC 1.1.1.154). Catalysed by ureidoglycolate dehydrogenase (NAD+): SE451236_08665.
P1,P4-Bis(5'-adenosyl)tetraphosphate => ADP. P1,P4-Bis(5'-adenosyl)tetraphosphate + H2O <=> 2 ADP (R00125, EC 3.6.1.41). Catalysed by bis(5'-nucleosyl)-tetraphosphatase (symmetrical): apaH (SE451236_06450).
ATP => AMP. ATP + H2O <=> AMP + Diphosphate (R00087, EC 3.6.1.9). Catalysed by nucleoside triphosphate diphosphatase: mazG (SE451236_20865).
ATP => 3',5'-Cyclic AMP. ATP <=> 3',5'-Cyclic AMP + Diphosphate (R00089, EC 4.6.1.1). Catalysed by adenylate cyclase, class 1: cyaA (SE451236_01205).
3',5'-Cyclic AMP => AMP. 3',5'-Cyclic AMP + H2O <=> AMP (R00191, EC 3.1.4.53). Catalysed by 3',5'-cyclic-AMP phosphodiesterase: SE451236_22040.
ATP => dATP. ATP + Formate <=> dATP + CO2 + H2O (R11634, EC 1.1.98.6). Catalysed by ribonucleoside-triphosphate reductase (formate): SE451236_05290.
GMP => IMP. IMP + Ammonia + NADP+ <=> GMP + NADPH + H+ (R01134, EC 1.7.1.7). Catalysed by GMP reductase: SE451236_06725.
Guanine => GMP. GMP + Diphosphate <=> Guanine + 5-Phospho-alpha-D-ribose 1-diphosphate (R01229, EC 2.4.2.22, 2.4.2.8). Catalysed by hypoxanthine phosphoribosyltransferase: SE451236_06870; xanthine phosphoribosyltransferase: SE451236_07615.
dGTP => dGMP. dGTP + H2O <=> dGMP + Diphosphate (R01855, EC 3.6.1.-). Catalysed by XTP/dITP diphosphohydrolase: SE451236_21630.
dGMP <=> Deoxyguanosine. dGMP + H2O <=> Deoxyguanosine + Orthophosphate (R01968, EC 3.1.3.5, 3.1.3.89). Catalysed by 5'-nucleotidase: SE451236_09430; 5'/3'-nucleotidase: surE; 5'-nucleotidase: SE451236_16160; 5'-deoxynucleotidase: SE451236_17855; 5'-nucleotidase / UDP-sugar diphosphatase: ushA.
dGMP <=> dGDP. ATP + dGMP <=> ADP + dGDP (R02090, EC 2.7.4.8). Catalysed by guanylate kinase: gmk.
N6-Succino-2-amino-2'-deoxyadenylate => dZMP. N6-Succino-2-amino-2'-deoxyadenylate <=> dZMP + Fumarate (R12851, EC 4.3.2.2). Catalysed by adenylosuccinate lyase: SE451236_12025.
dZMP => dZDP. dZMP + ATP <=> dZDP + ADP (R12852, EC 2.7.4.8). Catalysed by guanylate kinase: gmk.
dZDP => dZTP. dZDP + ATP <=> dZTP + ADP (R12853, EC 2.7.4.6). Catalysed by nucleoside-diphosphate kinase: SE451236_18850.
Deoxyguanosine <=> Guanine. Deoxyguanosine + Orthophosphate <=> Guanine + 2-Deoxy-D-ribose 1-phosphate (R01969, EC 2.4.2.1). Catalysed by purine-nucleoside phosphorylase: SE451236_18330; purine-nucleoside phosphorylase: deoD.
dGTP => Deoxyguanosine. dGTP + H2O <=> Deoxyguanosine + Triphosphate (R01856, EC 3.1.5.1). Catalysed by dGTPase: dgt (SE451236_07060).
GTP => GMP. GTP + H2O <=> GMP + Diphosphate (R00426, EC 3.6.1.9). Catalysed by nucleoside triphosphate diphosphatase: mazG.
GTP => Guanosine 3'-diphosphate 5'-triphosphate. ATP + GTP <=> AMP + Guanosine 3'-diphosphate 5'-triphosphate (R00429, EC 2.7.6.5). Catalysed by GTP pyrophosphokinase: relA (SE451236_20880); GTP diphosphokinase / guanosine-3',5'-bis(diphosphate) 3'-diphosphatase: SE451236_02205.
Guanosine 3'-diphosphate 5'-triphosphate <=> Guanosine 3',5'-bis(diphosphate). Guanosine 3'-diphosphate 5'-triphosphate + H2O <=> Guanosine 3',5'-bis(diphosphate) + Orthophosphate (R03409, EC 3.6.1.11, 3.6.1.40). Catalysed by exopolyphosphatase / guanosine-5'-triphosphate,3'-diphosphate pyrophosphatase: SE451236_01330, SE451236_18740.
Guanosine 3',5'-bis(diphosphate) <=> GDP. Guanosine 3',5'-bis(diphosphate) + H2O <=> GDP + Diphosphate (R00336, EC 3.1.7.2). Catalysed by GTP diphosphokinase / guanosine-3',5'-bis(diphosphate) 3'-diphosphatase: SE451236_02205.
GTP => 3',5'-Cyclic GMP. GTP <=> 3',5'-Cyclic GMP + Diphosphate (R00434, EC 4.6.1.1). Catalysed by adenylate cyclase, class 1: cyaA.
GTP => dGTP. GTP + Formate <=> dGTP + CO2 + H2O (R11633, EC 1.1.98.6). Catalysed by ribonucleoside-triphosphate reductase (formate): SE451236_05290.
ITP => IDP. ITP + H2O <=> IDP + Orthophosphate (R00719, EC 3.6.1.73). Catalysed by inosine/xanthosine triphosphatase: yjjX (SE451236_05940).
IDP <=> ITP. ATP + IDP <=> ADP + ITP (R00722, EC 2.7.4.6). Catalysed by nucleoside-diphosphate kinase: SE451236_18850.
ITP => IMP. ITP + H2O <=> IMP + Diphosphate (R00720, EC 3.6.1.66). Catalysed by XTP/dITP diphosphohydrolase: SE451236_21630; nucleoside triphosphate diphosphatase: mazG.
ADP-ribose => D-Ribose 5-phosphate. ADP-ribose + H2O <=> AMP + D-Ribose 5-phosphate (R01054, EC 3.6.1.13, 3.6.1.-). Catalysed by ADP-ribose diphosphatase: nudF (SE451236_22050); ADP compounds hydrolase: nudE (SE451236_03435).
alpha-D-Ribose 1-phosphate <=> D-Ribose 5-phosphate (R01057, EC 5.4.2.2, 5.4.2.7). Catalysed by phosphoglucomutase: SE451236_09515; phosphopentomutase: SE451236_05865.
XTP => Xanthosine 5'-phosphate. XTP + H2O <=> Xanthosine 5'-phosphate + Diphosphate (R02720, EC 3.6.1.66). Catalysed by XTP/dITP diphosphohydrolase: SE451236_21630.
dIDP <=> dITP. ATP + dIDP <=> ADP + dITP (R03530, EC 2.7.4.6). Catalysed by nucleoside-diphosphate kinase: SE451236_18850.
dITP => 2'-Deoxyinosine 5'-phosphate. dITP + H2O <=> 2'-Deoxyinosine 5'-phosphate + Diphosphate (R03531, EC 3.6.1.66). Catalysed by XTP/dITP diphosphohydrolase: SE451236_21630.
2',3'-Cyclic AMP => 3'-AMP. 2',3'-Cyclic AMP + H2O <=> 3'-AMP (R03537, EC 3.1.4.16). Catalysed by 2',3'-cyclic-nucleotide 2'-phosphodiesterase / 3'-nucleotidase: cpdB (SE451236_05045).
3'-AMP => Adenosine. 3'-AMP + H2O <=> Adenosine + Orthophosphate (R01562, EC 3.1.3.6). Catalysed by 2',3'-cyclic-nucleotide 2'-phosphodiesterase / 3'-nucleotidase: cpdB; 5'/3'-nucleotidase: surE.
2',3'-Cyclic GMP => Guanosine 3'-phosphate. 2',3'-Cyclic GMP + H2O <=> Guanosine 3'-phosphate (R05135, EC 3.1.4.16). Catalysed by 2',3'-cyclic-nucleotide 2'-phosphodiesterase / 3'-nucleotidase: cpdB.
Guanosine 3'-phosphate => Guanosine. Guanosine 3'-phosphate + H2O <=> Guanosine + Orthophosphate (R02148, EC 3.1.3.6). Catalysed by 2',3'-cyclic-nucleotide 2'-phosphodiesterase / 3'-nucleotidase: cpdB; 5'/3'-nucleotidase: surE.
Sulfate => Adenylyl sulfate. ATP + Sulfate <=> Diphosphate + Adenylyl sulfate (R00529, EC 2.7.7.4). Catalysed by sulfate adenylyltransferase subunit 1: cysN (SE451236_20765); sulfate adenylyltransferase subunit 2: SE451236_20770.
Adenylyl sulfate => 3'-Phosphoadenylyl sulfate. ATP + Adenylyl sulfate <=> ADP + 3'-Phosphoadenylyl sulfate (R00509, EC 2.7.1.25). Catalysed by adenylylsulfate kinase: SE451236_20760.

[Modules complete in this genome]
De novo purine biosynthesis, PRPP + glutamine => IMP (M00048)
Adenine ribonucleotide biosynthesis, IMP => ADP,ATP (M00049)
Guanine ribonucleotide biosynthesis, IMP => GDP,GTP (M00050)
Deoxyribonucleotide biosynthesis, ADP/GDP/CDP/UDP => dATP/dGTP/dCTP/dUTP (M00053)
PRPP biosynthesis, ribose-5P => PRPP (M00005)
